One subsystem of AGORA2 Yersinia enterocolitica subsp enterocolitica WA 314, a genome-scale metabolic model of Yersinia enterocolitica subsp enterocolitica WA 314, version 2.01: 13 reactions and 14 genes.

1. adenylsuccinate lyase, EC 4.3.2.2
   N6-(1,2-Dicarboxyethyl)-AMP <=> AMP + Fumarate  (cytosol)
   Genes: (YWA314_RS11545 or WP_005170637.1) or (YWA314_RS11545 or WP_005170637.1)
   Rhea 16856; KEGG R01083; MetaNetX MNXR95493

2. adenylosuccinate lyase, EC 4.3.2.2
   (S)-2-[5-Amino-1-(5-phospho-D-ribosyl)imidazole-4-carboxamido]succinate <=> 5-Amino-1-(5-Phospho-D-ribosyl)imidazole-4-carboxamide + Fumarate  (cytosol)
   Genes: (YWA314_RS11545 or WP_005170637.1) or (WP_005170637.1 or YWA314_RS11545)
   MetaNetX MNXR95494

3. Phosphoribosylaminoimidazolecarboxamide Formyltransferase, EC 2.1.2.3
   10-Formyltetrahydrofolate + 5-Amino-1-(5-Phospho-D-ribosyl)imidazole-4-carboxamide <=> 5-Formamido-1-(5-phospho-D-ribosyl)imidazole-4-carboxamide + 5,6,7,8-Tetrahydrofolate  (cytosol)
   Genes: 1194086.3.3884_12.peg
   Rhea 22195; KEGG R04560; MetaNetX MNXR95639

4. IMP Cyclohydrolase, EC 2.1.2.3, 3.5.4.10
   Water + IMP <=> 5-Formamido-1-(5-phospho-D-ribosyl)imidazole-4-carboxamide  (cytosol)
   Genes: 1194086.3.3884_12.peg
   Rhea 18448; KEGG R01127; MetaNetX MNXR100783

5. Glutamine Phosphoribosyldiphosphate Amidotransferase, EC 2.4.2.14
   L-glutamine + Water + 5-Phospho-alpha-D-ribose 1-diphosphate => L-glutamate + Diphosphate + 5-Phospho-beta-D-ribosylamine  (cytosol)
   Genes: 1194086.3.2233.peg
   Rhea 14908; KEGG R01072; MetaNetX MNXR100287

6. phosphoribosylglycinamide synthetase, EC 6.3.4.13
   ATP + Glycine + 5-Phospho-beta-D-ribosylamine => ADP + N1-(5-Phospho-D-ribosyl)glycinamide + proton + hydrogenphosphate  (cytosol)
   Genes: 1194086.3.3885.peg
   MetaNetX MNXR69784

7. phosphoribosylglycinamide formyltransferase, irreversible, EC 2.1.2.2
   10-Formyltetrahydrofolate + N1-(5-Phospho-D-ribosyl)glycinamide => N2-Formyl-N1-(5-phospho-D-ribosyl)glycinamide + proton + 5,6,7,8-Tetrahydrofolate  (cytosol)
   Genes: 1194086.3.1772_4.peg or 1194086.3.2422_3.peg
   MetaNetX MNXR2551

8. Phosphoribosylformylglycinamidine Synthase, EC 6.3.5.3
   ATP + N2-Formyl-N1-(5-phospho-D-ribosyl)glycinamide + L-glutamine + Water => ADP + 2-(Formamido)-N1-(5-phospho-D-ribosyl)acetamidine + L-glutamate + proton + hydrogenphosphate  (cytosol)
   Genes: 1194086.3.2515_5_6.peg or 1194086.3.2515_5_6.peg
   MetaNetX MNXR103165

9. phosphoribosylaminoimidazole synthase, EC 6.3.3.1
   ATP + 2-(Formamido)-N1-(5-phospho-D-ribosyl)acetamidine => ADP + 5-amino-1-(5-phospho-D-ribosyl)imidazole + 2 proton + hydrogenphosphate  (cytosol)
   Genes: 1194086.3.2421_8.peg
   MetaNetX MNXR103157

10. Phosphoribosylaminoimidazole carboxylase, EC 4.1.1.21
   5-amino-1-(5-phospho-D-ribosyl)imidazole + ATP + Bicarbonate => 5-amino-1-(5-phospho-D-ribosyl)imidazole-4-carboxylate + ADP + proton + hydrogenphosphate  (cytosol)
   Genes: 1194086.3.528_9.peg
   MetaNetX MNXR79878

11. phosphoribosylaminoimidazolesuccinocarboxamide synthase, EC 6.3.2.6
   5-amino-1-(5-phospho-D-ribosyl)imidazole-4-carboxylate + L-aspartate + ATP => (S)-2-[5-Amino-1-(5-phospho-D-ribosyl)imidazole-4-carboxamido]succinate + ADP + proton + hydrogenphosphate  (cytosol)
   Genes: 1194086.3.2408_10.peg
   MetaNetX MNXR103158

12. GAR transformylase-T, EC 2.1.2.-
   ATP + Formate + N1-(5-Phospho-D-ribosyl)glycinamide => ADP + N2-Formyl-N1-(5-phospho-D-ribosyl)glycinamide + proton + hydrogenphosphate  (cytosol)
   Genes: YWA314_RS11835 or WP_005170481.1
   MetaNetX MNXR2552

13. Insosine Kinase, EC 2.7.1.73
   ATP + Inosine => ADP + proton + IMP  (cytosol)
   Genes: YWA314_RS17810
   Rhea 21143; KEGG R01131; MetaNetX MNXR100845

Genes: YWA314_RS11545, WP_005170637.1, 1194086.3.3884_12.peg, 1194086.3.528_9.peg, 1194086.3.1772_4.peg, 1194086.3.2422_3.peg, YWA314_RS11835, WP_005170481.1, 1194086.3.2233.peg, YWA314_RS17810, 1194086.3.3885.peg, 1194086.3.2421_8.peg, 1194086.3.2408_10.peg, 1194086.3.2515_5_6.peg

Subsystem: Purine synthesis